Path2Models BMID000000141612: Glycosaminoglycan degradation
Organism: Sulfolobus solfataricus (strain ATCC 35092 / DSM 1617 / JCM 11322 / P2)
1 reaction and 1 gene.
The model assigns no subsystems; reactions are grouped by the KEGG pathway of their KEGG reaction, so a group may be only a fragment of its pathway. Arrows are two-way because the pipeline did not curate directions.

1. MNXR17580_i, EC 3.2.1.31
   H2O + MNXM9339 <=> D-glucopyranuronate + MNXM9322  (intracellular)
   Genes: SSO_RS14735 [SSO3036]